Lipopolysaccharide Biosynthesis / Recycling in an organism or community that the file does not name
Subsystem of ThominisUnknown (maureencarey/paradigm), a genome-scale metabolic model of an organism or community that the file does not name. It holds 15 reactions and 3 genes.
The model file names no subsystems; reactions are grouped by the subsystem or pathway that their identifiers have in BiGG, VMH, KEGG or MetaCyc, so a group may be only a fragment of its pathway.

1. Phosphoethanolamine lipid IVa transport via vector periplasm to extracellular (ENLIPIDAt1exc)
   Periplasmic lipid A binding protein + 1' Phosphoethanolamin lipidIVa → 1' Phosphoethanolamin lipidIVa  (extracellular)
   Genes: THOM_3158-t26_1-p1

2. Geobacter metallireucens modelified lipid A transport via ABC system (periplasm) (GM1LIPAabcppc)
   ATP [cytoplasm] + H2O [cytoplasm] + Heptosyl-glucosyl-heptosyl-heptosyl-kdo2-lipidA [cytoplasm] → ADP [cytoplasm] + H+ [cytoplasm] + Heptosyl-glucosyl-heptosyl-heptosyl-kdo2-lipidA [extracellular] + Phosphate [cytoplasm]
   Genes: THOM_2794-t26_1-p1

3. Geobacter metallireucens modelified lipid A transport via ABC system (periplasm) (GM2LIPAabcppc)
   ATP [cytoplasm] + H2O [cytoplasm] + Heptosyl-glucosyl-heptosyl-heptosyl-kdo2-lipidA (glucosediamine) [cytoplasm] → ADP [cytoplasm] + H+ [cytoplasm] + Heptosyl-glucosyl-heptosyl-heptosyl-kdo2-lipidA (glucosediamine) [extracellular] + Phosphate [cytoplasm]
   Genes: THOM_2794-t26_1-p1

4. KDO(2)-lipid IV A transport via ABC system (periplasm to extracellular) (K2L4Aabctexc)
   ATP [cytoplasm] + H2O [cytoplasm] + KDO(2)-lipid IV(A) [extracellular] → ADP [cytoplasm] + H+ [cytoplasm] + KDO(2)-lipid IV(A) [cytoplasm] + Phosphate [cytoplasm]
   Genes: THOM_3158-t26_1-p1

5. Core oligosaccharide lipid A diphosphate transport via ABC system (periplasm to extracellular) (COLIPAPabctexc)
   ATP [cytoplasm] + Core oligosaccharide lipid A diphosphate [extracellular] + H2O [cytoplasm] → ADP [cytoplasm] + Core oligosaccharide lipid A diphosphate [cytoplasm] + H+ [cytoplasm] + Phosphate [cytoplasm]
   Genes: THOM_3158-t26_1-p1

6. Arabinose modified core oligosaccharide lipid A transport via ABC system (periplasm to extracellular) (ACOLIPAabctexc)
   4-Amino-4-deoxy-L-arabinose modified core oligosaccharide lipid A [extracellular] + ATP [cytoplasm] + H2O [cytoplasm] → 4-Amino-4-deoxy-L-arabinose modified core oligosaccharide lipid A [cytoplasm] + ADP [cytoplasm] + H+ [cytoplasm] + Phosphate [cytoplasm]
   Genes: THOM_3158-t26_1-p1

7. Enterobacterial common antigen (x4) core oligosaccharide lipid A transport via ABC system (periplasm to extracellular) (ECA4COLIPAabctexc)
   ATP [cytoplasm] + (enterobacterial common antigen)x4 core oligosaccharide lipid A [extracellular] + H2O [cytoplasm] → ADP [cytoplasm] + (enterobacterial common antigen)x4 core oligosaccharide lipid A [cytoplasm] + H+ [cytoplasm] + Phosphate [cytoplasm]
   Genes: THOM_3158-t26_1-p1

8. Phosphoethanolamine lipid A transport via ABC system (periplasm to extracellular) (ENLIPAabctexc)
   ATP [cytoplasm] + Phosphoethanolamine KDO(2)-lipid (A) [extracellular] + H2O [cytoplasm] → ADP [cytoplasm] + Phosphoethanolamine KDO(2)-lipid (A) [cytoplasm] + H+ [cytoplasm] + Phosphate [cytoplasm]
   Genes: THOM_3158-t26_1-p1

9. O16 antigen (x4) core oligosaccharide lipid A transport via ABC system (periplasm to extracellular) (O16A4COLIPAabctexc)
   ATP [cytoplasm] + H2O [cytoplasm] + (O16 antigen)x4 core oligosaccharide lipid A [extracellular] → ADP [cytoplasm] + H+ [cytoplasm] + (O16 antigen)x4 core oligosaccharide lipid A [cytoplasm] + Phosphate [cytoplasm]
   Genes: THOM_3158-t26_1-p1

10. Lipid A transport via ABC system (periplasm to extracellular) (LIPAabctexc)
   ATP [cytoplasm] + H2O [cytoplasm] + KDO(2)-lipid (A) [extracellular] → ADP [cytoplasm] + H+ [cytoplasm] + KDO(2)-lipid (A) [cytoplasm] + Phosphate [cytoplasm]
   Genes: THOM_3158-t26_1-p1

11. Lipid A transport via ABC system (periplasm) (LIPAabcppc)
   ATP [cytoplasm] + H2O [cytoplasm] + KDO(2)-lipid (A) [cytoplasm] → ADP [cytoplasm] + H+ [cytoplasm] + KDO(2)-lipid (A) [extracellular] + Phosphate [cytoplasm]
   Genes: THOM_2378-t26_1-p1 or THOM_2794-t26_1-p1

12. Cold lipid A transport via ABC system (periplasm to extracellular) (CLIPAabctexc)
   ATP [cytoplasm] + H2O [cytoplasm] + Cold adapted KDO(2)-lipid (A) [extracellular] → ADP [cytoplasm] + H+ [cytoplasm] + Cold adapted KDO(2)-lipid (A) [cytoplasm] + Phosphate [cytoplasm]
   Genes: THOM_3158-t26_1-p1

13. Lipid (cold) A transport via ABC system (periplasm) (LIPACabcppc)
   ATP [cytoplasm] + H2O [cytoplasm] + Cold adapted KDO(2)-lipid (A) [cytoplasm] → ADP [cytoplasm] + H+ [cytoplasm] + Cold adapted KDO(2)-lipid (A) [extracellular] + Phosphate [cytoplasm]
   Genes: THOM_2378-t26_1-p1

14. Core oligosaccharide lipid A transport via ABC system (periplasm) (COLIPAabcppc)
   ATP [cytoplasm] + Core oligosaccharide lipid A [cytoplasm] + H2O [cytoplasm] → ADP [cytoplasm] + Core oligosaccharide lipid A [extracellular] + H+ [cytoplasm] + Phosphate [cytoplasm]
   Genes: THOM_2378-t26_1-p1

15. Core oligosaccharide lipid A transport via ABC system (periplasm to extracellular) (COLIPAabctexc)
   ATP [cytoplasm] + Core oligosaccharide lipid A [extracellular] + H2O [cytoplasm] → ADP [cytoplasm] + Core oligosaccharide lipid A [cytoplasm] + H+ [cytoplasm] + Phosphate [cytoplasm]
   Genes: THOM_3158-t26_1-p1